Pathway: Metabolic pathways - Escherichia sp. F1 (part 6 of 9)
KEGG pathway esf01100
Organism: Escherichia sp. F1 (Prokaryotes > Bacteria > Enterobacteria > Escherichia)
Genes are placed on KEGG's reference pathway by orthology. The organism may not use every step.
Only part of this genome's gene assignments is listed here.

Further reactions
- 5-Carboxy-2-pentenoyl-CoA <=> (3S)-3-Hydroxyadipyl-CoA. 5-Carboxy-2-pentenoyl-CoA + H2O <=> (3S)-3-Hydroxyadipyl-CoA (R06942, EC 4.2.1.17). Catalysed by 3-hydroxyacyl-CoA dehydrogenase / enoyl-CoA hydratase / 3-hydroxybutyryl-CoA epimerase: fadJ; 3-hydroxyacyl-CoA dehydrogenase / enoyl-CoA hydratase / 3-hydroxybutyryl-CoA epimerase / enoyl-CoA isomerase: fadB.
- (3S)-3-Hydroxyadipyl-CoA <=> 3-Oxoadipyl-CoA. (3S)-3-Hydroxyadipyl-CoA + NAD+ <=> 3-Oxoadipyl-CoA + NADH + H+ (R06941, EC 1.1.1.35). Catalysed by 3-hydroxyacyl-CoA dehydrogenase / enoyl-CoA hydratase / 3-hydroxybutyryl-CoA epimerase: fadJ; 3-hydroxyacyl-CoA dehydrogenase / enoyl-CoA hydratase / 3-hydroxybutyryl-CoA epimerase / enoyl-CoA isomerase: fadB.
- 3-Oxoadipyl-CoA <=> Succinyl-CoA. Succinyl-CoA + Acetyl-CoA <=> CoA + 3-Oxoadipyl-CoA (R00829, EC 2.3.1.16). Catalysed by acetyl-CoA acyltransferase: fadI, fadA.
- 3,4-Dihydroxy-L-phenylalanine <=> 4,5-seco-Dopa. 3,4-Dihydroxy-L-phenylalanine + Oxygen <=> 4,5-seco-Dopa (R08836, EC 1.13.11.-). Catalysed by 4,5-DOPA dioxygenase extradiol: ygiD (ACK8NJ_03375).
- Coproporphyrin III <=> Fe-coproporphyrin III. Fe-coproporphyrin III + 2 H+ <=> Coproporphyrin III + Fe2+ (R11329, EC 4.99.1.9). Catalysed by protoporphyrin/coproporphyrin ferrochelatase: hemH.
- L-Leucine <=> 4-Methyl-2-oxopentanoate. L-Leucine + 2-Oxoglutarate <=> 4-Methyl-2-oxopentanoate + L-Glutamate (R01090, EC 2.6.1.42). Catalysed by branched-chain amino acid aminotransferase: ilvE.
- L-Galactose <=> L-Galactono-1,4-lactone. L-Galactose + NAD+ <=> L-Galactono-1,4-lactone + NADH + H+ (R07675, EC 1.1.1.122). Catalysed by D-threo-aldose 1-dehydrogenase: ACK8NJ_19935.
- Pyruvate <=> L-Alanine. L-Alanine + 2-Oxoglutarate <=> Pyruvate + L-Glutamate (R00258, EC 2.6.1.2). Catalysed by alanine-synthesizing transaminase: alaA (ACK8NJ_07575).
- N-Acetyl-L-citrulline <=> L-Citrulline. N-Acetyl-L-citrulline + H2O <=> Acetate + L-Citrulline (R09107, EC 3.5.1.16). Catalysed by acetylornithine deacetylase: argE.
- Indoleglycerol phosphate <=> Indole. Indoleglycerol phosphate <=> Indole + D-Glyceraldehyde 3-phosphate (R02340, EC 4.2.1.20). Catalysed by tryptophan synthase alpha chain: trpA.
- Acetate <=> Acetyl-CoA. ATP + Acetate + CoA <=> AMP + Diphosphate + Acetyl-CoA (R00235, EC 6.2.1.1). Catalysed by acetyl-CoA synthetase: acs (ACK8NJ_21925).
- CO2 <=> Formate. CO2 + Hydrogen <=> Formate (R12754, EC 1.17.98.5). Catalysed by formate dehydrogenase (hydrogenase) / hydrogen-dependent carbon dioxide reductase: fdhF (ACK8NJ_21875).
- 5,10-Methylenetetrahydrofolate <=> 5-Methyltetrahydrofolate. 5-Methyltetrahydrofolate + NAD+ <=> 5,10-Methylenetetrahydrofolate + NADH + H+ (R07168, EC 1.5.1.54). Catalysed by methylenetetrahydrofolate reductase (NADH): metF (ACK8NJ_22590).
- Thiamin monophosphate <=> Thiamine. Thiamin monophosphate + H2O <=> Thiamine + Orthophosphate (R02135, EC 3.1.3.1, 3.1.3.100). Catalysed by alkaline phosphatase: phoA; ribosome biogenesis GTPase / thiamine phosphate phosphatase: rsgA (ACK8NJ_21015).
- 5-Hydroxyisourate <=> 5-Hydroxy-2-oxo-4-ureido-2,5-dihydro-1H-imidazole-5-carboxylate. 5-Hydroxyisourate + H2O <=> 5-Hydroxy-2-oxo-4-ureido-2,5-dihydro-1H-imidazole-5-carboxylate (R06601, EC 3.5.2.17). Catalysed by 5-hydroxyisourate hydrolase: hiuH (ACK8NJ_09365).
- (S)-Allantoin <=> Allantoate. (S)-Allantoin + H2O <=> Allantoate (R02425, EC 3.5.2.5). Catalysed by allantoinase: allB (ACK8NJ_17170).
- L-Threonine <=> 2-Oxobutanoate. L-Threonine <=> 2-Oxobutanoate + Ammonia (R00996, EC 4.3.1.19). Catalysed by threonine dehydratase: tdcB (ACK8NJ_02995), ilvA (ACK8NJ_23435).
- S-Adenosyl-L-homocysteine <=> S-Ribosyl-L-homocysteine. S-Adenosyl-L-homocysteine + H2O <=> S-Ribosyl-L-homocysteine + Adenine (R00194, EC 3.2.2.9). Catalysed by adenosylhomocysteine nucleosidase: mtnN.
- 7,8-Dihydroneopterin 3'-triphosphate <=> 6-Pyruvoyltetrahydropterin. 7,8-Dihydroneopterin 3'-triphosphate <=> 6-Pyruvoyltetrahydropterin + Triphosphate (R04286, EC 4.2.3.12). Catalysed by 6-pyruvoyltetrahydropterin/6-carboxytetrahydropterin synthase: queD.
- N-Acetyl-D-mannosamine <=> N-Acetyl-D-mannosamine 6-phosphate. ATP + N-Acetyl-D-mannosamine <=> ADP + N-Acetyl-D-mannosamine 6-phosphate (R02705, EC 2.7.1.60). Catalysed by N-acylmannosamine kinase: nanK (ACK8NJ_02510).
- Ammonia <=> L-Glutamine. ATP + L-Glutamate + Ammonia <=> ADP + Orthophosphate + L-Glutamine (R00253, EC 6.3.1.2). Catalysed by glutamine synthetase: glnA (ACK8NJ_22940).
- (2R)-3-Sulfolactate <=> 3-Sulfopyruvate. (2R)-3-Sulfolactate + NAD+ <=> 3-Sulfopyruvate + NADH + H+ (R07136, EC 1.1.1.37). Catalysed by malate dehydrogenase: mdh.
- 4-Maleylacetoacetate <=> 4-Fumarylacetoacetate (R03181, EC 5.2.1.2). Catalysed by maleylacetoacetate isomerase: maiA (ACK8NJ_08575).
- O-Phospho-L-homoserine <=> L-Threonine. O-Phospho-L-homoserine + H2O <=> L-Threonine + Orthophosphate (R01466, EC 4.2.3.1). Catalysed by threonine synthase: thrC (ACK8NJ_19845).
- Palmitoyl-CoA <=> 3-Dehydrosphinganine. Palmitoyl-CoA + L-Serine <=> 3-Dehydrosphinganine + CoA + CO2 (R01281, EC 2.3.1.50). Catalysed by serine palmitoyltransferase: spt (ACK8NJ_03665).
- Reduced FMN <=> FMN. Reduced FMN + NAD+ <=> FMN + NADH + H+ (R05705, EC 1.5.1.41). Catalysed by NAD(P)H-flavin reductase: fre (ACK8NJ_23075).
- 1-Dephospho-KDO2-lipid A <=> 1-PEtN-KDO2-lipid A. Phosphatidylethanolamine + 1-Dephospho-KDO2-lipid A <=> Diacylglycerol + 1-PEtN-KDO2-lipid A (R12202, EC 2.7.8.43). Catalysed by lipid A ethanolaminephosphotransferase: eptA (ACK8NJ_21695).
- L-Serine <=> Pyruvate. L-Serine <=> Pyruvate + Ammonia (R00220, EC 4.3.1.19). Catalysed by threonine dehydratase: tdcB, ilvA.
- 8-Amino-7-(carboxyamino)nonanoate <=> Dethiobiotin. 8-Amino-7-(carboxyamino)nonanoate + ATP <=> Dethiobiotin + ADP + Orthophosphate (R12934, EC 6.3.3.3). Catalysed by dethiobiotin synthetase: bioD.
- Decaprenol phosphate + UDP-N-acetyl-D-glucosamine <=> GlcNAc-pyrophosphoryldecaprenol. UDP-N-acetyl-D-glucosamine + Decaprenol phosphate <=> UMP + GlcNAc-pyrophosphoryldecaprenol (R12075, EC 2.7.8.35). Catalysed by UDP-GlcNAc:undecaprenyl-phosphate/decaprenyl-phosphate GlcNAc-1-phosphate transferase: wecA (ACK8NJ_23380).
- 1D-myo-Inositol 3-phosphate <=> myo-Inositol. 1D-myo-Inositol 3-phosphate + H2O <=> myo-Inositol + Orthophosphate (R01187, EC 3.1.3.25). Catalysed by myo-inositol-1(or 4)-monophosphatase: suhB (ACK8NJ_06150).
- 6-Phospho-D-gluconate <=> 2-Dehydro-3-deoxy-6-phospho-D-gluconate. 6-Phospho-D-gluconate <=> 2-Dehydro-3-deoxy-6-phospho-D-gluconate + H2O (R02036, EC 4.2.1.12). Catalysed by phosphogluconate dehydratase: edd (ACK8NJ_09935).
- (S)-Malate <=> Pyruvate + CO2. (S)-Malate + NADP+ <=> Pyruvate + CO2 + NADPH + H+ (R00216, EC 1.1.1.40). Catalysed by malate dehydrogenase (oxaloacetate-decarboxylating)(NADP+): maeB (ACK8NJ_06540).
- sn-Glycerol 3-phosphate <=> 1-Acyl-sn-glycerol 3-phosphate. sn-Glycerol 3-phosphate + Acyl-CoA <=> 1-Acyl-sn-glycerol 3-phosphate + CoA (R00851, EC 2.3.1.15). Catalysed by glycerol-3-phosphate O-acyltransferase: plsB (ACK8NJ_22065).
- (S)-1-Pyrroline-5-carboxylate <=> L-Proline. L-Proline + NAD+ <=> (S)-1-Pyrroline-5-carboxylate + NADH + H+ (R01248, EC 1.5.1.2). Catalysed by pyrroline-5-carboxylate reductase: proC.
- 1,6-Anhydro-N-acetyl-beta-muramate <=> N-Acetylmuramic acid 6-phosphate. ATP + 1,6-Anhydro-N-acetyl-beta-muramate + H2O <=> ADP + N-Acetylmuramic acid 6-phosphate (R12755, EC 2.7.1.170). Catalysed by anhydro-N-acetylmuramic acid kinase: anmK (ACK8NJ_11040).
- Prephenate <=> L-Arogenate. Oxaloacetate + L-Arogenate <=> L-Aspartate + Prephenate (R01731, EC 2.6.1.57). Catalysed by aromatic-amino-acid transaminase: tyrB.
- alpha-D-Glucose 6-phosphate <=> D-Glucose 1-phosphate. D-Glucose 1-phosphate <=> alpha-D-Glucose 6-phosphate (R00959, EC 5.4.2.2). Catalysed by phosphoglucomutase: pgm.
- Pectin <=> Pectate. Pectin + n H2O <=> n Methanol + Pectate (R02362, EC 3.1.1.11). Catalysed by pectinesterase: ACK8NJ_16040.
- L-Ornithine <=> D-Ornithine (R00672, EC 5.1.1.10). Catalysed by amino-acid racemase: ygeA.
- L-Arogenate <=> L-Phenylalanine. L-Arogenate <=> L-Phenylalanine + H2O + CO2 (R00691, EC 4.2.1.51). Catalysed by chorismate mutase / prephenate dehydratase: pheA.
- N-Acetyl-D-glucosamine <=> N-Acetyl-D-glucosamine 6-phosphate. ATP + N-Acetyl-D-glucosamine <=> ADP + N-Acetyl-D-glucosamine 6-phosphate (R01201, EC 2.7.1.59). Catalysed by N-acetylglucosamine kinase: nagK (ACK8NJ_14145).
- L-Ornithine <=> Putrescine. L-Ornithine <=> Putrescine + CO2 (R00670, EC 4.1.1.17). Catalysed by ornithine decarboxylase: speC (ACK8NJ_04070).
- UDP-N-acetyl-alpha-D-glucosamine <=> UDP-N-acetyl-D-mannosamine (R00420, EC 5.1.3.14). Catalysed by UDP-N-acetylglucosamine 2-epimerase (non-hydrolysing): wecB (ACK8NJ_23370).
- Hexadecanoic acid <=> Palmitoyl-CoA. ATP + Hexadecanoic acid + CoA <=> AMP + Palmitoyl-CoA + Diphosphate (R01280, EC 6.2.1.3). Catalysed by long-chain-fatty-acid---CoA ligase: fadD (ACK8NJ_10190).
- Ubiquinone + NADH + H+ => Ubiquinol + NAD+. Ubiquinone + NADH + H+ + 4 H+ <=> Ubiquinol + NAD+ + 4 H+ (R11945, EC 7.1.1.2). Catalysed by NADH-quinone oxidoreductase subunit A: nuoA (ACK8NJ_07585); NADH-quinone oxidoreductase subunit B: nuoB (ACK8NJ_07590); NADH-quinone oxidoreductase subunit E: nuoE (ACK8NJ_07600); NADH-quinone oxidoreductase subunit F: nuoF (ACK8NJ_07605); NADH-quinone oxidoreductase subunit G: nuoG (ACK8NJ_07610); NADH-quinone oxidoreductase subunit H: nuoH (ACK8NJ_07615); NADH-quinone oxidoreductase subunit I: nuoI (ACK8NJ_07620); NADH-quinone oxidoreductase subunit J: nuoJ (ACK8NJ_07625); NADH-quinone oxidoreductase subunit K: nuoK (ACK8NJ_07630); NADH-quinone oxidoreductase subunit L: nuoL (ACK8NJ_07635); NADH-quinone oxidoreductase subunit M: nuoM (ACK8NJ_07640); NADH-quinone oxidoreductase subunit N: nuoN (ACK8NJ_07645).
- D-Ribose 5-phosphate <=> 5-Phospho-alpha-D-ribose 1-diphosphate. ATP + D-Ribose 5-phosphate <=> AMP + 5-Phospho-alpha-D-ribose 1-diphosphate (R01049, EC 2.7.6.1). Catalysed by ribose-phosphate pyrophosphokinase: prs (ACK8NJ_13435).
- 2-Oxoadipate <=> Glutaryl-CoA. 2-Oxoadipate + CoA + NAD+ <=> Glutaryl-CoA + CO2 + NADH + H+ (R01933, EC 1.2.1.-). Catalysed by dihydrolipoyl dehydrogenase: lpdA; 2-oxoglutarate dehydrogenase E2 component (dihydrolipoamide succinyltransferase): odhB.
- Malonyl-[acyl-carrier protein] + Hexadecanoyl-[acp] <=> 3-Oxostearoyl-[acp]. Hexadecanoyl-[acp] + Malonyl-[acyl-carrier protein] <=> 3-Oxostearoyl-[acp] + Acyl-carrier protein + CO2 (R07762, EC 2.3.1.179, 2.3.1.41). Catalysed by 3-oxoacyl-[acyl-carrier-protein] synthase I: fabB; 3-oxoacyl-[acyl-carrier-protein] synthase II: fabF.
- (3R)-3-Hydroxyoctadecanoyl-[acyl-carrier protein] <=> (2E)-Octadecenoyl-[acp]. (3R)-3-Hydroxyoctadecanoyl-[acyl-carrier protein] <=> (2E)-Octadecenoyl-[acp] + H2O (R07764, EC 2.3.1.-, 4.2.1.-). Catalysed by 3-hydroxyacyl-[acyl-carrier-protein] dehydratase: fabZ.
- (2E)-Octadecenoyl-[acp] <=> Octadecanoyl-[acyl-carrier protein]. (2E)-Octadecenoyl-[acp] + NADH + H+ <=> Octadecanoyl-[acyl-carrier protein] + NAD+ (R07765, EC 1.3.1.9). Catalysed by enoyl-[acyl-carrier protein] reductase I: fabI.
- Octanoic acid <=> [Lipoyl-carrier protein E2]-N6-octanoyl-L-lysine. ATP + Octanoic acid + Lipoyl-carrier protein E2 <=> [Lipoyl-carrier protein E2]-N6-octanoyl-L-lysine + AMP + Diphosphate (R12429, EC 6.3.1.20). Catalysed by lipoate---protein ligase: lplA (ACK8NJ_19980).
- Retinol <=> Retinal. Retinol + NAD+ <=> Retinal + NADH + H+ (R02124, EC 1.1.1.1). Catalysed by S-(hydroxymethyl)glutathione dehydrogenase / alcohol dehydrogenase: frmA (ACK8NJ_17965); alcohol dehydrogenase, propanol-preferring: adhP (ACK8NJ_11805).
- CoA <=> Acyl-carrier protein. CoA + Apo-[acyl-carrier protein] <=> Adenosine 3',5'-bisphosphate + Acyl-carrier protein (R01625, EC 2.7.8.7, 2.7.8.-). Catalysed by holo-[acyl-carrier protein] synthase: acpS (ACK8NJ_05995), acpS (ACK8NJ_14650); enterobactin synthetase component D / holo-[acyl-carrier protein] synthase: entD (ACK8NJ_16950); 4'-phosphopantetheinyl transferase: acpT (ACK8NJ_01265).
- Acyl-carrier protein <=> Pantetheine 4'-phosphate. Acyl-carrier protein + H2O <=> Pantetheine 4'-phosphate + Apo-[acyl-carrier protein] (R01623, EC 3.1.4.14). Catalysed by acyl carrier protein phosphodiesterase: acpH (ACK8NJ_17750).
- Pantetheine 4'-phosphate <=> Dephospho-CoA. Dephospho-CoA + H2O <=> Pantetheine 4'-phosphate + AMP (R03036, EC 3.6.1.9). Catalysed by nucleoside triphosphate diphosphatase: mazG (ACK8NJ_05085).
- (S)-3-Hydroxybutanoyl-CoA <=> (R)-3-Hydroxybutanoyl-CoA (R03276, EC 5.1.2.3). Catalysed by 3-hydroxyacyl-CoA dehydrogenase / enoyl-CoA hydratase / 3-hydroxybutyryl-CoA epimerase: fadJ; 3-hydroxyacyl-CoA dehydrogenase / enoyl-CoA hydratase / 3-hydroxybutyryl-CoA epimerase / enoyl-CoA isomerase: fadB.
- 3-Oxopropanoate <=> beta-Alanine. beta-Alanine + 2-Oxoglutarate <=> 3-Oxopropanoate + L-Glutamate (R00908, EC 2.6.1.19). Catalysed by 4-aminobutyrate aminotransferase: puuE; 4-aminobutyrate aminotransferase / (S)-3-amino-2-methylpropionate transaminase / 5-aminovalerate transaminase: gabT.
- Propanoyl-CoA <=> Propanoyl phosphate. Propanoyl-CoA + Orthophosphate <=> Propanoyl phosphate + CoA (R00921, EC 2.3.1.8). Catalysed by phosphate acetyltransferase: pta.
- Propanoyl-CoA <=> (S)-Methylmalonyl-CoA. (S)-Methylmalonyl-CoA <=> Propanoyl-CoA + CO2 (R00923, EC 4.1.1.-). Catalysed by methylmalonyl-CoA decarboxylase: scpB (ACK8NJ_04315).
- Propanoyl-CoA <=> 2-Methylacetoacetyl-CoA. Propanoyl-CoA + Acetyl-CoA <=> CoA + 2-Methylacetoacetyl-CoA (R00927, EC 2.3.1.16). Catalysed by acetyl-CoA acyltransferase: fadI, fadA.
- Propanoyl-CoA <=> Succinyl-CoA. Propanoyl-CoA + Succinate <=> Succinyl-CoA + Propanoate (R11773, EC 2.8.3.27). Catalysed by propionyl-CoA:succinyl-CoA transferase: scpC (ACK8NJ_04310).
- Fumarate <=> L-Aspartate. L-Aspartate <=> Fumarate + Ammonia (R00490, EC 4.3.1.1). Catalysed by aspartate ammonia-lyase: aspA (ACK8NJ_21145).
- L-Glutamate <=> L-Glutamine. L-Glutamine + H2O <=> L-Glutamate + Ammonia (R00256, EC 3.5.1.2, 6.3.5.5). Catalysed by glutaminase: glsB (ACK8NJ_11535), glsA (ACK8NJ_17325); carbamoyl-phosphate synthase large subunit: carB; carbamoyl-phosphate synthase small subunit: carA.
- 2-Oxoglutaramate <=> 2-Oxoglutarate. 2-Oxoglutaramate + H2O <=> 2-Oxoglutarate + Ammonia (R00269, EC 3.5.1.3). Catalysed by omega-amidase: yafV (ACK8NJ_18580).
- L-Glutamate <=> D-Glutamate (R00260, EC 5.1.1.3). Catalysed by glutamate racemase: murI (ACK8NJ_22465).
- 2-Oxoglutarate <=> L-Glutamate. 2 L-Glutamate + NADP+ <=> L-Glutamine + 2-Oxoglutarate + NADPH + H+ (R00114, EC 1.4.1.13). Catalysed by glutamate synthase (NADPH) large chain: gltB; glutamate synthase (NADPH) small chain: gltD.
- L-Glutamate <=> (S)-1-Pyrroline-5-carboxylate. (S)-1-Pyrroline-5-carboxylate + NAD+ + 2 H2O <=> L-Glutamate + NADH + H+ (R00707, EC 1.2.1.88). Catalysed by RHH-type transcriptional regulator, proline utilization regulon repressor / proline dehydrogenase / delta 1-pyrroline-5-carboxylate dehydrogenase: putA.
- Glyoxylate <=> 2-Hydroxy-3-oxopropanoate. 2 Glyoxylate <=> 2-Hydroxy-3-oxopropanoate + CO2 (R00013, EC 4.1.1.47). Catalysed by tartronate-semialdehyde synthase: gcl (ACK8NJ_17190).
- 2-Hydroxy-3-oxopropanoate <=> 2-Dehydro-3-deoxy-D-glucarate. 2-Hydroxy-3-oxopropanoate + Pyruvate <=> 2-Dehydro-3-deoxy-D-glucarate (R03277, EC 4.1.2.20). Catalysed by 2-dehydro-3-deoxyglucarate aldolase: garL (ACK8NJ_02955).
- Glyoxylate <=> Glycolate. Glycolate + NADP+ <=> Glyoxylate + NADPH + H+ (R00465, EC 1.1.1.79). Catalysed by glyoxylate/hydroxypyruvate/2-ketogluconate reductase: ghrB; glyoxylate/hydroxypyruvate reductase: ghrA.
- (4R)-4-Hydroxy-2-oxoglutarate <=> L-erythro-4-Hydroxyglutamate. L-erythro-4-Hydroxyglutamate + 2-Oxoglutarate <=> (4R)-4-Hydroxy-2-oxoglutarate + L-Glutamate (R05052, EC 2.6.1.1). Catalysed by aspartate aminotransferase: aspC.
- L-erythro-4-Hydroxyglutamate <=> L-1-Pyrroline-3-hydroxy-5-carboxylate. L-1-Pyrroline-3-hydroxy-5-carboxylate + NAD+ + 2 H2O <=> L-erythro-4-Hydroxyglutamate + NADH + H+ (R04444, EC 1.2.1.88). Catalysed by RHH-type transcriptional regulator, proline utilization regulon repressor / proline dehydrogenase / delta 1-pyrroline-5-carboxylate dehydrogenase: putA.
- L-erythro-4-Hydroxyglutamate <=> L-1-Pyrroline-3-hydroxy-5-carboxylate. L-1-Pyrroline-3-hydroxy-5-carboxylate + NADP+ + 2 H2O <=> L-erythro-4-Hydroxyglutamate + NADPH + H+ (R04445, EC 1.2.1.88). Catalysed by RHH-type transcriptional regulator, proline utilization regulon repressor / proline dehydrogenase / delta 1-pyrroline-5-carboxylate dehydrogenase: putA.
- L-erythro-4-Hydroxyglutamate <=> L-4-Hydroxyglutamate semialdehyde. L-erythro-4-Hydroxyglutamate + NADH + H+ <=> L-4-Hydroxyglutamate semialdehyde + NAD+ + H2O (R05051, EC 1.2.1.88). Catalysed by RHH-type transcriptional regulator, proline utilization regulon repressor / proline dehydrogenase / delta 1-pyrroline-5-carboxylate dehydrogenase: putA.
- Glyoxylate <=> Glycolate. Glycolate + Acceptor <=> Glyoxylate + Reduced acceptor (R00476, EC 1.1.99.14). Catalysed by glycolate dehydrogenase FAD-linked subunit: glcD; glycolate dehydrogenase FAD-binding subunit: glcE; glycolate dehydrogenase iron-sulfur subunit: glcF.
- Glycolaldehyde <=> Glycolate. Glycolaldehyde + NAD+ + H2O <=> Glycolate + NADH + H+ (R01333, EC 1.2.1.21). Catalysed by lactaldehyde dehydrogenase / glycolaldehyde dehydrogenase: aldA (ACK8NJ_12185).
- Pyridoxine <=> Pyridoxine phosphate. ATP + Pyridoxine <=> ADP + Pyridoxine phosphate (R01909, EC 2.7.1.35). Catalysed by pyridoxine kinase: pdxK (ACK8NJ_06715), pdxY (ACK8NJ_11060).
- Hydroxypyruvate <=> 2-Hydroxy-3-oxopropanoate (R01394, EC 5.3.1.22). Catalysed by hydroxypyruvate isomerase: hyi (ACK8NJ_17185).
- Glycine <=> L-2-Amino-3-oxobutanoic acid. Acetyl-CoA + Glycine <=> CoA + L-2-Amino-3-oxobutanoic acid (R00371, EC 2.3.1.29). Catalysed by glycine C-acetyltransferase: kbl (ACK8NJ_00485).
- Glycine <=> L-Threonine. L-Threonine <=> Glycine + Acetaldehyde (R00751, EC 4.1.2.48). Catalysed by threonine aldolase: ltaE (ACK8NJ_15535).
- L-Threonine <=> L-2-Amino-3-oxobutanoic acid. L-Threonine + NAD+ <=> L-2-Amino-3-oxobutanoic acid + NADH + H+ (R01465, EC 1.1.1.103). Catalysed by threonine 3-dehydrogenase: tdh (ACK8NJ_00490).
- Ammonia <=> Hydroxylamine. Ammonia + NAD+ + H2O <=> Hydroxylamine + NADH + H+ (R00143, EC 1.7.99.1). Catalysed by hydroxylamine reductase: hcp (ACK8NJ_15520).
- Pyruvate <=> (S)-Lactate. (S)-Lactate + 2 Ferricytochrome c <=> Pyruvate + 2 Ferrocytochrome c + 2 H+ (R00196, EC 1.1.2.3). Catalysed by L-lactate dehydrogenase (cytochrome): lldD (ACK8NJ_00545).
- Acetate <=> Acetyl adenylate. ATP + Acetate <=> Diphosphate + Acetyl adenylate (R00316, EC 6.2.1.1). Catalysed by acetyl-CoA synthetase: acs.
- Acetyl adenylate <=> Acetyl-CoA. Acetyl adenylate + CoA <=> AMP + Acetyl-CoA (R00236, EC 6.2.1.1). Catalysed by acetyl-CoA synthetase: acs.
- Acetaldehyde <=> Acetate. Acetaldehyde + NADP+ + H2O <=> Acetate + NADPH + H+ (R00711, EC 1.2.1.-). Catalysed by aldehyde dehydrogenase: aldB (ACK8NJ_00625).
- Methylphosphonate <=> alpha-D-Ribose 1-methylphosphonate 5-triphosphate. ATP + Methylphosphonate <=> alpha-D-Ribose 1-methylphosphonate 5-triphosphate + Adenine (R10185, EC 2.7.8.37). Catalysed by alpha-D-ribose 1-methylphosphonate 5-triphosphate synthase subunit PhnL: phnL (ACK8NJ_21785); alpha-D-ribose 1-methylphosphonate 5-triphosphate synthase subunit PhnH: phnH (ACK8NJ_21765); alpha-D-ribose 1-methylphosphonate 5-triphosphate synthase subunit PhnG: phnG (ACK8NJ_21760).
- alpha-D-Ribose 1-methylphosphonate 5-triphosphate <=> alpha-D-Ribose 1-methylphosphonate 5-phosphate. alpha-D-Ribose 1-methylphosphonate 5-triphosphate + H2O <=> alpha-D-Ribose 1-methylphosphonate 5-phosphate + Diphosphate (R10186, EC 3.6.1.63). Catalysed by alpha-D-ribose 1-methylphosphonate 5-triphosphate diphosphatase: phnM (ACK8NJ_21790).
- alpha-D-Ribose 1,2-cyclic phosphate 5-phosphate <=> D-Ribose 1,5-bisphosphate. alpha-D-Ribose 1,2-cyclic phosphate 5-phosphate + H2O <=> D-Ribose 1,5-bisphosphate (R10205, EC 3.1.4.55). Catalysed by phosphoribosyl 1,2-cyclic phosphate phosphodiesterase: phnP (ACK8NJ_21805).
- D-Ribose 1,5-bisphosphate <=> 5-Phospho-alpha-D-ribose 1-diphosphate. D-Ribose 1,5-bisphosphate + ATP <=> 5-Phospho-alpha-D-ribose 1-diphosphate + ADP (R06836, EC 2.7.4.23). Catalysed by ribose 1,5-bisphosphokinase: phnN (ACK8NJ_21795).
- (R)-Lactate <=> Methylglyoxal. (R)-Lactate <=> Methylglyoxal + H2O (R09796, EC 4.2.1.130). Catalysed by D-lactate dehydratase / protein deglycase: hchA (ACK8NJ_09380).
- Methylglyoxal <=> Pyruvate. Methylglyoxal + NAD+ + H2O <=> Pyruvate + NADH + H+ (R00203, EC 1.2.1.22). Catalysed by lactaldehyde dehydrogenase / glycolaldehyde dehydrogenase: aldA.
- Acetyl phosphate <=> Acetate. Acetyl phosphate + H2O <=> Acetate + Orthophosphate (R00317, EC 3.6.1.7). Catalysed by acylphosphatase: yccX (ACK8NJ_15065).
- Pyruvate <=> Acetyl-CoA. Acetyl-CoA + Formate <=> CoA + Pyruvate (R00212, EC 2.3.1.54). Catalysed by formate C-acetyltransferase: tdcE (ACK8NJ_03010), pflB (ACK8NJ_15360).
- Pyruvate <=> (R)-Lactate. (R)-Lactate + NAD+ <=> Pyruvate + NADH + H+ (R00704, EC 1.1.1.28). Catalysed by D-lactate dehydrogenase (quinone): dld (ACK8NJ_08620); D-lactate dehydrogenase: ldhA (ACK8NJ_12265).
- Pyruvate <=> L-Cysteine. L-Cysteine + H2O <=> Hydrogen sulfide + Pyruvate + Ammonia (R00782, EC 4.4.1.13). Catalysed by cysteine-S-conjugate beta-lyase: metC; cysteine-S-conjugate beta-lyase: malY.
- L-Cystine <=> Thiocysteine. L-Cystine + H2O <=> Pyruvate + Ammonia + Thiocysteine (R02408, EC 4.4.1.13). Catalysed by cysteine-S-conjugate beta-lyase: metC; cysteine-S-conjugate beta-lyase: malY.
- L-Cysteate <=> 3-Sulfopyruvate. L-Cysteate + 2-Oxoglutarate <=> 3-Sulfopyruvate + L-Glutamate (R02433, EC 2.6.1.1). Catalysed by aspartate aminotransferase: aspC.
- D-Alanine <=> D-Alanyl-D-alanine. ATP + 2 D-Alanine <=> ADP + Orthophosphate + D-Alanyl-D-alanine (R01150, EC 6.3.2.4). Catalysed by D-alanine-D-alanine ligase: ddlA (ACK8NJ_17875), ddlB (ACK8NJ_19390).
- Pyruvate <=> Mercaptopyruvate. Mercaptopyruvate + Thioredoxin <=> Hydrogen sulfide + Pyruvate + Thioredoxin disulfide (R03105, EC 2.8.1.2). Catalysed by thiosulfate/3-mercaptopyruvate sulfurtransferase: sseA (ACK8NJ_06215).
- L-Cysteine <=> D-Cysteine (R00903, EC 5.1.1.10). Catalysed by amino-acid racemase: ygeA.
- D-Cysteine <=> Pyruvate. D-Cysteine + H2O <=> Hydrogen sulfide + Ammonia + Pyruvate (R01874, EC 4.4.1.15). Catalysed by D-cysteine desulfhydrase: dcyD (ACK8NJ_09600).
- Pyruvate <=> Acetate. Pyruvate + Ubiquinone + H2O <=> Acetate + Ubiquinol + CO2 (R03145, EC 1.2.5.1). Catalysed by pyruvate dehydrogenase (quinone): poxB (ACK8NJ_15530).
- 3-Sulfinylpyruvate <=> 3-Sulfino-L-alanine. 3-Sulfino-L-alanine + 2-Oxoglutarate <=> 3-Sulfinylpyruvate + L-Glutamate (R02619, EC 2.6.1.1). Catalysed by aspartate aminotransferase: aspC.
- L-Cysteine + [Enzyme]-cysteine <=> [Enzyme]-S-sulfanylcysteine. [Enzyme]-cysteine + L-Cysteine <=> [Enzyme]-S-sulfanylcysteine + L-Alanine (R07460, EC 2.8.1.7). Catalysed by cysteine desulfurase: iscS (ACK8NJ_06165).
- Pyruvate <=> (R)-Lactate. (R)-Lactate + Quinone <=> Pyruvate + Hydroquinone (R11591, EC 1.1.5.12). Catalysed by D-lactate dehydrogenase (quinone): dld.
- Mercaptopyruvate <=> L-Cysteine. L-Cysteine + 2-Oxoglutarate <=> Mercaptopyruvate + Glutamate (R00896, EC 2.6.1.1). Catalysed by aspartate aminotransferase: aspC.
- Methylglyoxal <=> Hydroxyacetone. Methylglyoxal + NADPH + H+ <=> Hydroxyacetone + NADP+ (R02528, EC 1.1.1.-). Catalysed by NADP-dependent alcohol dehydrogenase: yqhD (ACK8NJ_03515).
- Methylglyoxal <=> Hydroxyacetone. Methylglyoxal + NADH + H+ <=> Hydroxyacetone + NAD+ (R10718, EC 1.1.1.-). Catalysed by methylglyoxal reductase: ydjG (ACK8NJ_10370).
- Phosphoenolpyruvate <=> Pyruvate. Nucleoside triphosphate + Pyruvate <=> NDP + Phosphoenolpyruvate (R02320, EC 2.7.1.40). Catalysed by pyruvate kinase: pyk, pykF.
- Oxaloacetate <=> L-Aspartate. L-Aspartate + H2O + Oxygen <=> Oxaloacetate + Ammonia + Hydrogen peroxide (R00357, EC 1.4.3.16). Catalysed by L-aspartate oxidase: nadB.
- 2-Oxoglutarate <=> Succinyl-CoA. 2-Oxoglutarate + CoA + NAD+ <=> Succinyl-CoA + CO2 + NADH + H+ (R08549, EC 1.2.1.105). Catalysed by 2-oxoglutarate dehydrogenase E1 component: sucA; dihydrolipoyl dehydrogenase: lpdA; 2-oxoglutarate dehydrogenase E2 component (dihydrolipoamide succinyltransferase): odhB.
- D-Glutamate <=> D-Glutamine. D-Glutamine + H2O <=> D-Glutamate + Ammonia (R01579, EC 3.5.1.2). Catalysed by glutaminase: glsB, glsA.
- L-Glutamine <=> D-Glutamine (R00579, EC 5.1.1.10). Catalysed by amino-acid racemase: ygeA.
- Succinate semialdehyde <=> 2,4-Dihydroxyhept-2-enedioate. Succinate semialdehyde + Pyruvate <=> 2,4-Dihydroxyhept-2-enedioate (R01647, EC 4.1.2.52). Catalysed by 4-hydroxy-2-oxoheptanedioate aldolase: hpaI (ACK8NJ_20180).
- 4-Hydroxybutanoic acid <=> Succinate semialdehyde. 4-Hydroxybutanoic acid + NAD+ <=> Succinate semialdehyde + NADH + H+ (R01644, EC 1.1.1.61). Catalysed by 4-hydroxybutyrate dehydrogenase / sulfolactaldehyde 3-reductase: yihU.
- 2-Methylprop-2-enoyl-CoA <=> (S)-3-Hydroxyisobutyryl-CoA. 2-Methylprop-2-enoyl-CoA + H2O <=> (S)-3-Hydroxyisobutyryl-CoA (R04224, EC 4.2.1.17). Catalysed by 3-hydroxyacyl-CoA dehydrogenase / enoyl-CoA hydratase / 3-hydroxybutyryl-CoA epimerase: fadJ; 3-hydroxyacyl-CoA dehydrogenase / enoyl-CoA hydratase / 3-hydroxybutyryl-CoA epimerase / enoyl-CoA isomerase: fadB.
- (S)-Methylmalonate semialdehyde <=> L-3-Aminoisobutanoate. L-3-Aminoisobutanoate + 2-Oxoglutarate <=> (S)-Methylmalonate semialdehyde + L-Glutamate (R04188, EC 2.6.1.22). Catalysed by 4-aminobutyrate aminotransferase / (S)-3-amino-2-methylpropionate transaminase / 5-aminovalerate transaminase: gabT.
- (9Z,12Z,15Z)-Octadecatrienoic acid <=> Phosphatidylcholine. Phosphatidylcholine + H2O <=> 1-Acyl-sn-glycero-3-phosphocholine + (9Z,12Z,15Z)-Octadecatrienoic acid (R07859, EC 3.1.1.4). Catalysed by phospholipase A1/A2: pldA (ACK8NJ_23180).
- (9Z,12Z,15Z)-Octadecatrienoic acid <=> Phosphatidylcholine. Phosphatidylcholine + H2O <=> 2-Acyl-sn-glycero-3-phosphocholine + (9Z,12Z,15Z)-Octadecatrienoic acid (R07860, EC 3.1.1.32). Catalysed by phospholipase A1/A2: pldA.
- D-Phenylalanine <=> Phenylpyruvate. D-Phenylalanine + H2O + Quinone <=> Phenylpyruvate + Ammonia + Hydroquinone (R01374, EC 1.4.5.1). Catalysed by D-amino-acid dehydrogenase: dadA (ACK8NJ_13560).
- 2,5-Dihydroxybenzoate <=> Maleylpyruvate. 2,5-Dihydroxybenzoate + Oxygen <=> Maleylpyruvate (R02656, EC 1.13.11.4). Catalysed by gentisate 1,2-dioxygenase: gtdA (ACK8NJ_08565).
- L-Phenylalanine <=> N-Acetyl-L-phenylalanine. Acetyl-CoA + L-Phenylalanine <=> CoA + N-Acetyl-L-phenylalanine (R00693, EC 2.3.1.53). Catalysed by L-phenylalanine/L-methionine N-acetyltransferase: yhhY (ACK8NJ_01420).
- L-Phenylalanine <=> 2-Phenylacetamide. L-Phenylalanine + Oxygen <=> 2-Phenylacetamide + CO2 (R00698, EC 1.11.1.21). Catalysed by catalase-peroxidase: katG (ACK8NJ_22585).
- 4-Hydroxyphenylacetate <=> 3,4-Dihydroxyphenylacetate. 4-Hydroxyphenylacetate + Oxygen + NADH + H+ <=> 3,4-Dihydroxyphenylacetate + NAD+ + H2O (R02698, EC 1.14.14.9). Catalysed by 4-hydroxyphenylacetate 3-monooxygenase: hpaB (ACK8NJ_20195).
- Mandelonitrile <=> Prunasin. Prunasin + H2O <=> Mandelonitrile + D-Glucose (R02558, EC 3.2.1.21). Catalysed by beta-glucosidase: bglX (ACK8NJ_08625).
- Prunasin <=> Amygdalin. Prunasin + D-Glucose <=> Amygdalin + H2O (R02985, EC 3.2.1.21). Catalysed by beta-glucosidase: bglX.
- Quercetin <=> Isoquercitrin. Isoquercitrin + H2O <=> Quercetin + beta-D-Glucose (R13065, EC 3.2.1.21). Catalysed by beta-glucosidase: bglX.
- 4-Coumaryl alcohol <=> p-Hydroxyphenyl lignin (R04007, EC 1.11.1.21). Catalysed by catalase-peroxidase: katG.
- Coniferyl alcohol <=> Guaiacyl lignin (R02596, EC 1.11.1.21). Catalysed by catalase-peroxidase: katG.
- Sinapyl alcohol <=> Syringyl lignin (R03919, EC 1.11.1.21). Catalysed by catalase-peroxidase: katG.
- Itaconate <=> Itaconyl-CoA. ATP + Itaconate + CoA <=> ADP + Orthophosphate + Itaconyl-CoA (R02404, EC 6.2.1.5). Catalysed by succinyl-CoA synthetase alpha subunit: sucD; succinyl-CoA synthetase beta subunit: sucC.
- Glycerone phosphate <=> Methylglyoxal. Glycerone phosphate <=> Methylglyoxal + Orthophosphate (R01016, EC 4.2.3.3). Catalysed by methylglyoxal synthase: mgsA (ACK8NJ_15090).
- D-Ribulose 5-phosphate <=> D-Ribulose. ATP + D-Ribulose <=> ADP + D-Ribulose 5-phosphate (R01526, EC 2.7.1.16). Catalysed by L-ribulokinase: araB (ACK8NJ_19545).
- GTP <=> GMP. GTP + H2O <=> GMP + Diphosphate (R00426, EC 3.6.1.9). Catalysed by nucleoside triphosphate diphosphatase: mazG.
